A KEGG organism pathway
Organism: Helicobacter pylori Rif1 (Prokaryotes > Bacteria > Campylobacterota > Helicobacter)
The steps and any description are KEGG's general ones. This genome's genes are matched to them by orthology.

## Reaction sequence 1 (genes listed for only part of it)
1. Acetyl-CoA => Pyruvate. 2 Reduced ferredoxin + Acetyl-CoA + CO2 + 2 H+ <=> 2 Oxidized ferredoxin + Pyruvate + CoA (R01196, EC 1.2.7.1, 1.2.7.11). Catalysed by pyruvate ferredoxin oxidoreductase alpha subunit: porA (C695_05730); pyruvate ferredoxin oxidoreductase beta subunit: C695_05735; pyruvate ferredoxin oxidoreductase delta subunit: porD (C695_05725); pyruvate ferredoxin oxidoreductase gamma subunit: C695_05720; 2-oxoglutarate/2-oxoacid ferredoxin oxidoreductase subunit alpha: oorA (C695_03045); 2-oxoglutarate/2-oxoacid ferredoxin oxidoreductase subunit beta: oorB (C695_03050). Alternatively: Pyruvate + CoA + Oxidized flavodoxin <=> Acetyl-CoA + CO2 + Reduced flavodoxin (R10866, EC 1.2.8.1). Catalysed by pyruvate synthase (flavodoxin) subunit D: porD.
2. Pyruvate => Phosphoenolpyruvate. ATP + Pyruvate + H2O <=> AMP + Phosphoenolpyruvate + Orthophosphate (R00199, EC 2.7.9.2). Catalysed by pyruvate, water dikinase: C695_00595.
3. Phosphoenolpyruvate => Oxaloacetate. Reaction R00345. No gene is listed for this step.
4. Oxaloacetate => (S)-Malate. Reaction R00342. No gene is listed for this step.
5. (S)-Malate <=> Fumarate. (S)-Malate <=> Fumarate + H2O (R01082, EC 4.2.1.2). Catalysed by fumarate hydratase, class II: fumC (C695_06850).
6. Fumarate <=> Succinate. Quinone + Succinate <=> Hydroquinone + Fumarate (R02164, EC 1.3.5.1). Catalysed by succinate dehydrogenase flavoprotein subunit: C695_00955; succinate dehydrogenase iron-sulfur subunit: frdB (C695_00950); succinate dehydrogenase subunit C: C695_00960.
7. Succinate => Succinyl-CoA. Reaction R00405. No gene is listed for this step.
8. Succinyl-CoA => 2-Oxoglutarate. 2 Reduced ferredoxin + Succinyl-CoA + CO2 + 2 H+ <=> 2 Oxidized ferredoxin + 2-Oxoglutarate + CoA (R01197, EC 1.2.7.11, 1.2.7.3). Catalysed by 2-oxoglutarate/2-oxoacid ferredoxin oxidoreductase subunit alpha: oorA; 2-oxoglutarate/2-oxoacid ferredoxin oxidoreductase subunit beta: oorB; 2-oxoglutarate ferredoxin oxidoreductase subunit delta: oorD (C695_03040); 2-oxoglutarate ferredoxin oxidoreductase subunit gamma: oorC (C695_03055).
9. 2-Oxoglutarate => Isocitrate. Isocitrate + NADP+ <=> 2-Oxoglutarate + CO2 + NADPH + H+ (R00267, EC 1.1.1.42). Catalysed by isocitrate dehydrogenase: C695_00125.
10. Isocitrate => cis-Aconitate. Isocitrate <=> cis-Aconitate + H2O (R01900, EC 4.2.1.3). Catalysed by aconitate hydratase 2 / 2-methylisocitrate dehydratase: C695_04005.
11. cis-Aconitate => Citrate. Citrate <=> cis-Aconitate + H2O (R01325, EC 4.2.1.3). Catalysed by aconitate hydratase 2 / 2-methylisocitrate dehydratase: C695_04005.
12. Citrate => (3S)-Citryl-CoA. Reaction R01322. No gene is listed for this step.
13. (3S)-Citryl-CoA => Oxaloacetate + Acetyl-CoA. Reaction R00354. No gene is listed for this step.

## Further reactions
* Acetyl-CoA => Malonyl-CoA. ATP + Acetyl-CoA + HCO3- <=> ADP + Orthophosphate + Malonyl-CoA (R00742, EC 6.4.1.2). Catalysed by acetyl-CoA carboxylase, biotin carboxylase subunit: C695_01880; acetyl-CoA carboxylase carboxyl transferase subunit alpha: C695_02875; acetyl-CoA carboxylase carboxyl transferase subunit beta: C695_04895; acetyl-CoA carboxylase biotin carboxyl carrier protein: C695_01885.
* Acetoacetyl-CoA => Acetyl-CoA. 2 Acetyl-CoA <=> CoA + Acetoacetyl-CoA (R00238, EC 2.3.1.9). Catalysed by acetyl-CoA C-acetyltransferase: C695_03555.
* 10-Formyltetrahydrofolate => 5,10-Methenyltetrahydrofolate. 5,10-Methenyltetrahydrofolate + H2O <=> 10-Formyltetrahydrofolate + H+ (R01655, EC 3.5.4.9). Catalysed by methylenetetrahydrofolate dehydrogenase (NADP+) / methenyltetrahydrofolate cyclohydrolase: C695_02980.
* 5,10-Methenyltetrahydrofolate => 5,10-Methylenetetrahydrofolate. 5,10-Methylenetetrahydrofolate + NADP+ <=> 5,10-Methenyltetrahydrofolate + NADPH (R01220, EC 1.5.1.5). Catalysed by methylenetetrahydrofolate dehydrogenase (NADP+) / methenyltetrahydrofolate cyclohydrolase: C695_02980.
* Acetyl phosphate <=> Acetate. ATP + Acetate <=> ADP + Acetyl phosphate (R00315, EC 2.7.2.1). Catalysed by acetate kinase: C695_04645.
* Acetate => Acetyl-CoA. ATP + Acetate + CoA <=> AMP + Diphosphate + Acetyl-CoA (R00235, EC 6.2.1.1). Catalysed by acetyl-CoA synthetase: C695_05410.

This pathway is Carbon fixation pathways in prokaryotes - Helicobacter pylori Rif1.
KEGG pathway her00720
Class: Metabolism > Energy metabolism
